# Novobiocin biosynthesis - Candidatus Endomicrobiellum trichonymphae Rs-D17
KEGG pathway eti00401
Organism: Candidatus Endomicrobiellum trichonymphae Rs-D17 (Prokaryotes > Bacteria > Elusimicrobiota > Endomicrobiellum)
Genes are placed on KEGG's reference pathway by orthology. The organism may not use every step.
Only part of this genome's gene assignments is listed here.
Class: Metabolism > Biosynthesis of other secondary metabolites

[Reactions]
  L-Tyrosine <=> 3-(4-Hydroxyphenyl)pyruvate. L-Tyrosine + 2-Oxoglutarate <=> 3-(4-Hydroxyphenyl)pyruvate + L-Glutamate (R00734, EC 2.6.1.1, 2.6.1.9). Catalysed by aspartate aminotransferase: aat (RSTT_503); histidinol-phosphate aminotransferase: hisC (RSTT_512), hisC (RSTT_627).
  Prephenate => 3-(4-Hydroxyphenyl)pyruvate. Prephenate + NAD+ <=> 3-(4-Hydroxyphenyl)pyruvate + CO2 + NADH + H+ (R01728, EC 1.3.1.12). Catalysed by prephenate dehydrogenase: tyrA (RSTT_510).
